AGORA2 Escherichia coli MP021017 2: Transport, periplasmatic (part 5 of 6)
Organism: Escherichia coli MP021017 2
1152 reactions.

769. manganese transport in via proton symport, periplasmatic (MNt2pp)
   H+ [periplasm] + Mn2+ [periplasm] → H+ [cytosol] + Mn2+ [cytosol]

770. D-Mannitol diffusion extracellular to periplasm (MNLtex)
   D-Mannitol [extracellular space] ⇌ D-Mannitol [periplasm]

771. mannitol transport via PEP:Pyr PTS, periplasmatic (MNLptspp)
   D-Mannitol [periplasm] + Phosphoenolpyruvate [cytosol] → D-Mannitol 1-phosphate [cytosol] + Pyruvate [cytosol]

772. 3-(n-Morpholino)Propanesulfonic Acid diffusion extracellular to periplasm (MOPStex)
   3-(n-Morpholino)Propanesulfonic Acid [extracellular space] ⇌ 3-(n-Morpholino)Propanesulfonic Acid [periplasm]

773. MOPS transport via ABC system, periplasmatic (MOPSabcpp)
   ATP [cytosol] + H2O [cytosol] + 3-(n-Morpholino)Propanesulfonic Acid [periplasm] → ADP [cytosol] + H+ [cytosol] + 3-(n-Morpholino)Propanesulfonic Acid [cytosol] + phosphate [cytosol]

774. Menaquinone 7 secretion, periplasmatic (MQN7tepp)
   Menaquinone 7 [cytosol] → Menaquinone 7 [periplasm]

775. Menaquinone 7 diffusion extracellular to periplasm (MQN7tex)
   Menaquinone 7 [extracellular space] ⇌ Menaquinone 7 [periplasm]

776. Morphine 3-Glucuronide diffusion extracellular to periplasm (MRPHN_3GLCtex)
   Morphine 3-Glucuronide [extracellular space] ⇌ Morphine 3-Glucuronide [periplasm]

777. Glucuronate transport in via proton symport Morphine 3-Glucuronide, periplasmatic (MRPHN_3GLCt2pp)
   H+ [periplasm] + Morphine 3-Glucuronide [periplasm] → H+ [cytosol] + Morphine 3-Glucuronide [cytosol]

778. Morphine 6-Glucuronide diffusion extracellular to periplasm (MRPHN_6GLCtex)
   Morphine 6-Glucuronide [extracellular space] ⇌ Morphine 6-Glucuronide [periplasm]

779. Glucuronate transport in via proton symport Morphine 6-Glucuronide, periplasmatic (MRPHN_6GLCt2pp)
   H+ [periplasm] + Morphine 6-Glucuronide [periplasm] → H+ [cytosol] + Morphine 6-Glucuronide [cytosol]

780. beta-glucuronidase reaction product export Morphine, periplasmatic (MRPHNtepp)
   Morphine [cytosol] → Morphine [periplasm]

781. Morphine diffusion extracellular to periplasm (MRPHNtex)
   Morphine [extracellular space] ⇌ Morphine [periplasm]

782. methanesulfonate diffusion extracellular to periplasm (MSO3tex)
   methanesulfonate [extracellular space] ⇌ methanesulfonate [periplasm]

783. methanesulfonate transport via ABC system (periplasm), periplasmatic (MSO3abcpp)
   ATP [cytosol] + H2O [cytosol] + methanesulfonate [periplasm] → ADP [cytosol] + H+ [cytosol] + methanesulfonate [cytosol] + phosphate [cytosol]

784. Transport of Thf, Extracellular , periplasmatic (MTHFTepp)
   5-Methyltetrahydrofolate [cytosol] → 5-Methyltetrahydrofolate [periplasm]

785. Metronidazole Beta-D-Glucuronide diffusion extracellular to periplasm (MTZ_GLCtex)
   Metronidazole Beta-D-Glucuronide [extracellular space] ⇌ Metronidazole Beta-D-Glucuronide [periplasm]

786. Glucuronate transport in via proton symport Metronidazole Beta-D-Glucuronide, periplasmatic (MTZ_GLCt2pp)
   H+ [periplasm] + Metronidazole Beta-D-Glucuronide [periplasm] → H+ [cytosol] + Metronidazole Beta-D-Glucuronide [cytosol]

787. beta-glucuronidase reaction product export Metronidazole, periplasmatic (MTZtepp)
   Metronidazole [cytosol] → Metronidazole [periplasm]

788. Metronidazole diffusion extracellular to periplasm (MTZtex)
   Metronidazole [extracellular space] ⇌ Metronidazole [periplasm]

789. Sodium diffusion extracellular to periplasm (NA1tex)
   Sodium [extracellular space] ⇌ Sodium [periplasm]

790. Nicotinic acid transport by proton symport reversible, periplasmatic (NACt2rpp)
   H+ [cytosol] + Nicotinate [cytosol] ⇌ H+ [periplasm] + Nicotinate [periplasm]

791. Nicotinate diffusion extracellular to periplasm (NACtex)
   Nicotinate [extracellular space] ⇌ Nicotinate [periplasm]

792. Sodium Proton Antiporter (H:Na Is 1:1), periplasmatic (NAt3_1pp)
   H+ [periplasm] + Sodium [cytosol] ⇌ H+ [cytosol] + Sodium [periplasm]

793. Nicotinamide transport by proton symport reversible, periplasmatic (NCAMt2rpp)
   H+ [cytosol] + Nicotinamide [cytosol] ⇌ H+ [periplasm] + Nicotinamide [periplasm]

794. Nicotinamide diffusion extracellular to periplasm (NCAMtex)
   Nicotinamide [extracellular space] ⇌ Nicotinamide [periplasm]

795. Nitrosochloramphenicol diffusion extracellular to periplasm (NCHLPHNCLtex)
   Nitrosochloramphenicol [extracellular space] ⇌ Nitrosochloramphenicol [periplasm]

796. Transport of Ammonium ion, periplasmatic (NH4tbpp)
   Ammonium [periplasm] ⇌ Ammonium [cytosol]

797. Ammonium diffusion extracellular to periplasm (NH4tex)
   Ammonium [extracellular space] ⇌ Ammonium [periplasm]

798. NMN diffusion extracellular to periplasm (NMNtex)
   NMN [extracellular space] ⇌ NMN [periplasm]

799. NMN permease, periplasmatic (NMNPpp)
   NMN [periplasm] → NMN [cytosol]

800. Nitrite diffusion extracellular to periplasm (NO2tex)
   Nitrite [extracellular space] ⇌ Nitrite [periplasm]

801. nitrite transport in via proton symport, irreversible, periplasmatic (NO2t2pp)
   H+ [periplasm] + Nitrite [periplasm] → H+ [cytosol] + Nitrite [cytosol]

802. nitrate transport in via nitrite antiport, periplasmatic (NO3t7pp)
   Nitrite [cytosol] + Nitrate [periplasm] → Nitrite [periplasm] + Nitrate [cytosol]

803. Nitrate diffusion extracellular to periplasm (NO3tex)
   Nitrate [extracellular space] ⇌ Nitrate [periplasm]

804. nitrate transport via ABC system, periplasmatic (NO3abcpp), EC 3.6.3.26
   ATP [cytosol] + H2O [cytosol] + Nitrate [periplasm] → ADP [cytosol] + H+ [cytosol] + Nitrate [cytosol] + phosphate [cytosol]

805. nitrate transport in via proton symport, periplasmatic (NO3t2pp)
   H+ [periplasm] + Nitrate [periplasm] → H+ [cytosol] + Nitrate [cytosol]

806. Nisoldipine (M5) Glucuronide diffusion extracellular to periplasm (NSLDP_M5_GLCtex)
   Nisoldipine (M5) Glucuronide [extracellular space] ⇌ Nisoldipine (M5) Glucuronide [periplasm]

807. Glucuronate transport in via proton symport Nisoldipine (M5) Glucuronide, periplasmatic (NSLDP_M5_GLCt2pp)
   H+ [periplasm] + Nisoldipine (M5) Glucuronide [periplasm] → H+ [cytosol] + Nisoldipine (M5) Glucuronide [cytosol]

808. beta-glucuronidase reaction product export Nisoldipine (M5), periplasmatic (NSLDP_M5tepp)
   Nisoldipine (M5) [cytosol] → Nisoldipine (M5) [periplasm]

809. Nisoldipine (M5) diffusion extracellular to periplasm (NSLDP_M5tex)
   Nisoldipine (M5) [extracellular space] ⇌ Nisoldipine (M5) [periplasm]

810. Norverapamil Glucuronide diffusion extracellular to periplasm (NVERP_GLCtex)
   Norverapamil Glucuronide [extracellular space] ⇌ Norverapamil Glucuronide [periplasm]

811. Glucuronate transport in via proton symport Norverapamil Glucuronide, periplasmatic (NVERP_GLCt2pp)
   H+ [periplasm] + Norverapamil Glucuronide [periplasm] → H+ [cytosol] + Norverapamil Glucuronide [cytosol]

812. Norverapamil diffusion extracellular to periplasm (NVERPtex)
   Norverapamil [extracellular space] ⇌ Norverapamil [periplasm]

813. Nitrazepam, Benzalin, Neozepam diffusion extracellular to periplasm (NZPtex)
   Nitrazepam, Benzalin, Neozepam [extracellular space] ⇌ Nitrazepam, Benzalin, Neozepam [periplasm]

814. N-Hydroxylated Phenacetin Glucuronide diffusion extracellular to periplasm (N_OH_PHTN_GLCtex)
   N-Hydroxylated Phenacetin Glucuronide [extracellular space] ⇌ N-Hydroxylated Phenacetin Glucuronide [periplasm]

815. Glucuronate transport in via proton symport N-Hydroxylated Phenacetin Glucuronide, periplasmatic (N_OH_PHTN_GLCt2pp)
   N-Hydroxylated Phenacetin Glucuronide [periplasm] + H+ [periplasm] → N-Hydroxylated Phenacetin Glucuronide [cytosol] + H+ [cytosol]

816. beta-glucuronidase reaction product export N-Hydroxylated Phenacetin, periplasmatic (N_OH_PHTNtepp)
   N-Hydroxylated Phenacetin [cytosol] → N-Hydroxylated Phenacetin [periplasm]

817. N-Hydroxylated Phenacetin diffusion extracellular to periplasm (N_OH_PHTNtex)
   N-Hydroxylated Phenacetin [extracellular space] ⇌ N-Hydroxylated Phenacetin [periplasm]

818. O2 transport in via diffusion, periplasmatic (O2t5ipp)
   O2 [periplasm] → O2 [cytosol]

819. O2 diffusion extracellular to periplasm (O2tex)
   O2 [extracellular space] ⇌ O2 [periplasm]

820. octadecanoate (n-C18:0) diffusion extracellular to periplasm (OCDCAtex)
   octadecanoate (n-C18:0) [extracellular space] ⇌ octadecanoate (n-C18:0) [periplasm]

821. Octadecanoate transport via proton symport, periplasmatic (OCDCAt2pp)
   H+ [periplasm] + octadecanoate (n-C18:0) [periplasm] → H+ [cytosol] + octadecanoate (n-C18:0) [cytosol]

822. O-Desmethylepigalantamine Glucuronide diffusion extracellular to periplasm (ODSM_EGLTMN_GLCtex)
   O-Desmethylepigalantamine Glucuronide [extracellular space] ⇌ O-Desmethylepigalantamine Glucuronide [periplasm]

823. Glucuronate transport in via proton symport O-Desmethylepigalantamine Glucuronide, periplasmatic (ODSM_EGLTMN_GLCt2pp)
   H+ [periplasm] + O-Desmethylepigalantamine Glucuronide [periplasm] → H+ [cytosol] + O-Desmethylepigalantamine Glucuronide [cytosol]

824. beta-glucuronidase reaction product export O-Desmethylepigalantamine, periplasmatic (ODSM_EGLTMNtepp)
   O-Desmethylepigalantamine [cytosol] → O-Desmethylepigalantamine [periplasm]

825. O-Desmethylepigalantamine diffusion extracellular to periplasm (ODSM_EGLTMNtex)
   O-Desmethylepigalantamine [extracellular space] ⇌ O-Desmethylepigalantamine [periplasm]

826. O-Desmethylgalantamine Glucuronide diffusion extracellular to periplasm (ODSM_GLTMN_GLCtex)
   O-Desmethylgalantamine Glucuronide [extracellular space] ⇌ O-Desmethylgalantamine Glucuronide [periplasm]

827. Glucuronate transport in via proton symport O-Desmethylgalantamine Glucuronide, periplasmatic (ODSM_GLTMN_GLCt2pp)
   H+ [periplasm] + O-Desmethylgalantamine Glucuronide [periplasm] → H+ [cytosol] + O-Desmethylgalantamine Glucuronide [cytosol]

828. beta-glucuronidase reaction product export O-Desmethylgalantamine, periplasmatic (ODSM_GLTMNtepp)
   O-Desmethylgalantamine [cytosol] → O-Desmethylgalantamine [periplasm]

829. O-Desmethylgalantamine diffusion extracellular to periplasm (ODSM_GLTMNtex)
   O-Desmethylgalantamine [extracellular space] ⇌ O-Desmethylgalantamine [periplasm]

830. Etravarine Monohydroxylated Glucuronide (M7) diffusion extracellular to periplasm (OH_ETR_GLCtex)
   Etravarine Monohydroxylated Glucuronide (M7) [extracellular space] ⇌ Etravarine Monohydroxylated Glucuronide (M7) [periplasm]

831. Glucuronate transport in via proton symport Etravarine Monohydroxylated Glucuronide (M7), periplasmatic (OH_ETR_GLCt2pp)
   H+ [periplasm] + Etravarine Monohydroxylated Glucuronide (M7) [periplasm] → H+ [cytosol] + Etravarine Monohydroxylated Glucuronide (M7) [cytosol]

832. beta-glucuronidase reaction product export Etravarine Monohydroxylated (M1  M2  M3), periplasmatic (OH_ETRtepp)
   Etravarine Monohydroxylated (M1, M2, M3) [cytosol] → Etravarine Monohydroxylated (M1, M2, M3) [periplasm]

833. Etravarine Monohydroxylated (M1, M2, M3) diffusion extracellular to periplasm (OH_ETRtex)
   Etravarine Monohydroxylated (M1, M2, M3) [extracellular space] ⇌ Etravarine Monohydroxylated (M1, M2, M3) [periplasm]

834. Phenobarbital O-Glucuronide diffusion extracellular to periplasm (OH_PBL_GLCtex)
   Phenobarbital O-Glucuronide [extracellular space] ⇌ Phenobarbital O-Glucuronide [periplasm]

835. Glucuronate transport in via proton symport Phenobarbital O-Glucuronide, periplasmatic (OH_PBL_GLCt2pp)
   H+ [periplasm] + Phenobarbital O-Glucuronide [periplasm] → H+ [cytosol] + Phenobarbital O-Glucuronide [cytosol]

836. beta-glucuronidase reaction product export P-Hydroxyphenobarbital, periplasmatic (OH_PBLtepp)
   P-Hydroxyphenobarbital [cytosol] → P-Hydroxyphenobarbital [periplasm]

837. P-Hydroxyphenobarbital diffusion extracellular to periplasm (OH_PBLtex)
   P-Hydroxyphenobarbital [extracellular space] ⇌ P-Hydroxyphenobarbital [periplasm]

838. Oxalate secretion by diffusion, periplasmatic (OXAtepp)
   oxalate(2-) [cytosol] → oxalate(2-) [periplasm]

839. oxalate(2-) diffusion extracellular to periplasm (OXAtex)
   oxalate(2-) [extracellular space] ⇌ oxalate(2-) [periplasm]

840. phenylacetate diffusion extracellular to periplasm (PACtex)
   phenylacetate [extracellular space] ⇌ phenylacetate [periplasm]

841. phenylacetate transport in via proton symporter, periplasmatic (PACt2rpp)
   H+ [periplasm] + phenylacetate [periplasm] ⇌ H+ [cytosol] + phenylacetate [cytosol]

842. Lead diffusion extracellular to periplasm (PBtex)
   Lead [extracellular space] ⇌ Lead [periplasm]

843. Lead (Pb+2) ABC transporter, periplasmatic (PBtpp)
   ATP [cytosol] + H2O [cytosol] + Lead [cytosol] → ADP [cytosol] + H+ [cytosol] + Lead [periplasm] + phosphate [cytosol]

844. p-Cresol diffusion extracellular to periplasm (PCRESOLtex)
   p-Cresol [extracellular space] ⇌ p-Cresol [periplasm]

845. p-cresol transport via proton symport, periplasmatic (PCRESOLt2rpp)
   H+ [periplasm] + p-Cresol [periplasm] ⇌ H+ [cytosol] + p-Cresol [cytosol]

846. Protoheme diffusion extracellular to periplasm (PHEMEtex)
   Protoheme [extracellular space] ⇌ Protoheme [periplasm]

847. Heme transport via ABC system, periplasmatic (HEMEtipp)
   ATP [cytosol] + H2O [cytosol] + Protoheme [periplasm] → ADP [cytosol] + H+ [cytosol] + Protoheme [cytosol] + phosphate [cytosol]

848. L-phenylalanine diffusion extracellular to periplasm (PHE_Ltex)
   L-phenylalanine [extracellular space] ⇌ L-phenylalanine [periplasm]

849. L-phenylalanine transport via proton symport, periplasmatic (PHEt2pp)
   H+ [periplasm] + L-phenylalanine [periplasm] → H+ [cytosol] + L-phenylalanine [cytosol]

850. Transport of L-Phenylalanine  via Diffusion, periplasmatic (PHEtecpp)
   L-phenylalanine [periplasm] ⇌ L-phenylalanine [cytosol]

851. 3-(3-Hydroxyphenyl)Propionate Glucuronide diffusion extracellular to periplasm (PHPPA_GLCtex)
   3-(3-Hydroxyphenyl)Propionate Glucuronide [extracellular space] ⇌ 3-(3-Hydroxyphenyl)Propionate Glucuronide [periplasm]

852. Glucuronate transport in via proton symport 3-(3-Hydroxyphenyl)Propionate Glucuronide, periplasmatic (PHPPA_GLCt2pp)
   H+ [periplasm] + 3-(3-Hydroxyphenyl)Propionate Glucuronide [periplasm] → H+ [cytosol] + 3-(3-Hydroxyphenyl)Propionate Glucuronide [cytosol]

853. beta-glucuronidase reaction product export 3-(3-hydroxyphenyl)propionate, periplasmatic (PHPPAtepp)
   p-hydroxyphenylpropionic acid [cytosol] → p-hydroxyphenylpropionic acid [periplasm]

854. p-hydroxyphenylpropionic acid diffusion extracellular to periplasm (PHPPAtex)
   p-hydroxyphenylpropionic acid [extracellular space] ⇌ p-hydroxyphenylpropionic acid [periplasm]

855. Phenacetin Glucuronide diffusion extracellular to periplasm (PHTN_GLCtex)
   Phenacetin Glucuronide [extracellular space] ⇌ Phenacetin Glucuronide [periplasm]

856. Glucuronate transport in via proton symport Phenacetin Glucuronide, periplasmatic (PHTN_GLCt2pp)
   H+ [periplasm] + Phenacetin Glucuronide [periplasm] → H+ [cytosol] + Phenacetin Glucuronide [cytosol]

857. Pimelate diffusion extracellular to periplasm (PIMEtex)
   Pimelate [extracellular space] ⇌ Pimelate [periplasm]

858. pimelate transport via diffusion, reversible, periplasmatic (PIMEtrpp)
   Pimelate [periplasm] ⇌ Pimelate [cytosol]

859. phosphate transport via ABC system, periplasmatic (PIabcpp)
   ATP [cytosol] + H2O [cytosol] + phosphate [periplasm] → ADP [cytosol] + H+ [cytosol] + 2 phosphate [cytosol]

860. PIt6b irreversible, periplasmatic (PIt6bipp)
   H+ [periplasm] + phosphate [periplasm] → H+ [cytosol] + phosphate [cytosol]

861. PIt7ir, periplasmatic (PIt7irpp)
   3 Sodium [periplasm] + phosphate [periplasm] → 3 Sodium [cytosol] + phosphate [cytosol]

862. hydrogenphosphate diffusion extracellular to periplasm (PItex)
   phosphate [extracellular space] ⇌ phosphate [periplasm]

863. (R)-Pantothenate diffusion extracellular to periplasm (PNTO_Rtex)
   (R)-Pantothenate [extracellular space] ⇌ (R)-Pantothenate [periplasm]

864. Pantothenate sodium symporter, periplasmatic (PNTOt4pp)
   Sodium [periplasm] + (R)-Pantothenate [periplasm] → Sodium [cytosol] + (R)-Pantothenate [cytosol]

865. Propionate transport via proton symport reversible, periplasmatic (PPAt2rpp)
   H+ [cytosol] + Propionate [cytosol] ⇌ H+ [periplasm] + Propionate [periplasm]

866. propionate diffusion extracellular to periplasm (PPAtex)
   Propionate [extracellular space] ⇌ Propionate [periplasm]

867. Diphosphate exporter, periplasmatic (PPItepp)
   Diphosphate [cytosol] → Diphosphate [periplasm]

868. Diphosphate diffusion extracellular to periplasm (PPItex)
   Diphosphate [extracellular space] ⇌ Diphosphate [periplasm]

869. Phenylpropanoate diffusion extracellular to periplasm (PPPNtex)
   Phenylpropanoate [extracellular space] ⇌ Phenylpropanoate [periplasm]

870. 3-phenylpropionate transport via proton symport, reversible, periplasmatic (PPPNt2rpp)
   H+ [periplasm] + Phenylpropanoate [periplasm] ⇌ H+ [cytosol] + Phenylpropanoate [cytosol]

871. Probenecid Acyl Beta-D-Glucuronide diffusion extracellular to periplasm (PROB_GLCtex)
   Probenecid Acyl Beta-D-Glucuronide [extracellular space] ⇌ Probenecid Acyl Beta-D-Glucuronide [periplasm]

872. Glucuronate transport in via proton symport Probenecid Acyl Beta-D-Glucuronide, periplasmatic (PROB_GLCt2pp)
   H+ [periplasm] + Probenecid Acyl Beta-D-Glucuronide [periplasm] → H+ [cytosol] + Probenecid Acyl Beta-D-Glucuronide [cytosol]

873. beta-glucuronidase reaction product export Probenecid, periplasmatic (PROBtepp)
   Probenecid [cytosol] → Probenecid [periplasm]

874. Probenecid diffusion extracellular to periplasm (PROBtex)
   Probenecid [extracellular space] ⇌ Probenecid [periplasm]

875. Prontosil Glucuronide diffusion extracellular to periplasm (PRONT_GLCtex)
   Prontosil Glucuronide [extracellular space] ⇌ Prontosil Glucuronide [periplasm]

876. Glucuronate transport in via proton symport Prontosil Glucuronide, periplasmatic (PRONT_GLCt2pp)
   H+ [periplasm] + Prontosil Glucuronide [periplasm] → H+ [cytosol] + Prontosil Glucuronide [cytosol]

877. beta-glucuronidase reaction product export Prontosil, periplasmatic (PRONTtepp)
   Prontosil [cytosol] → Prontosil [periplasm]

878. Prontosil diffusion extracellular to periplasm (PRONTtex)
   Prontosil [extracellular space] ⇌ Prontosil [periplasm]

879. Propranolol Glucuronide diffusion extracellular to periplasm (PROPL_GLCtex)
   Propranolol Glucuronide [extracellular space] ⇌ Propranolol Glucuronide [periplasm]

880. Glucuronate transport in via proton symport Propranolol Glucuronide, periplasmatic (PROPL_GLCt2pp)
   H+ [periplasm] + Propranolol Glucuronide [periplasm] → H+ [cytosol] + Propranolol Glucuronide [cytosol]

881. beta-glucuronidase reaction product export Propranolol, periplasmatic (PROPLtepp)
   Propranolol [cytosol] → Propranolol [periplasm]

882. Propranolol diffusion extracellular to periplasm (PROPLtex)
   Propranolol [extracellular space] ⇌ Propranolol [periplasm]

883. L-proline diffusion extracellular to periplasm (PRO_Ltex)
   L-proline [extracellular space] ⇌ L-proline [periplasm]

884. Transport of Proline via Pat4, periplasmatic (PROPAT4tepp)
   L-proline [periplasm] ⇌ L-proline [cytosol]

885. L-proline transport via ABC system, periplasmatic (PROabcpp)
   ATP [cytosol] + H2O [cytosol] + L-proline [periplasm] → ADP [cytosol] + H+ [cytosol] + phosphate [cytosol] + L-proline [cytosol]

886. L proline transport in via proton symport, periplasmatic (PROt2pp)
   H+ [periplasm] + L-proline [periplasm] → H+ [cytosol] + L-proline [cytosol]

887. Na+/Proline-L Symporter, periplasmatic (PROt4pp)
   Sodium [periplasm] + L-proline [periplasm] → Sodium [cytosol] + L-proline [cytosol]

888. Paroxetine Mii Glucuronide diffusion extracellular to periplasm (PRX_MII_GLCtex)
   Paroxetine Mii Glucuronide [extracellular space] ⇌ Paroxetine Mii Glucuronide [periplasm]

889. Glucuronate transport in via proton symport Paroxetine Mii Glucuronide, periplasmatic (PRX_MII_GLCt2pp)
   H+ [periplasm] + Paroxetine Mii Glucuronide [periplasm] → H+ [cytosol] + Paroxetine Mii Glucuronide [cytosol]

890. beta-glucuronidase reaction product export Paroxetine Mii, periplasmatic (PRX_MIItepp)
   Paroxetine Mii [cytosol] → Paroxetine Mii [periplasm]

891. Paroxetine Mii diffusion extracellular to periplasm (PRX_MIItex)
   Paroxetine Mii [extracellular space] ⇌ Paroxetine Mii [periplasm]

892. Paroxetine Mi Glucuronide diffusion extracellular to periplasm (PRX_MI_GLCtex)
   Paroxetine Mi Glucuronide [extracellular space] ⇌ Paroxetine Mi Glucuronide [periplasm]

893. Glucuronate transport in via proton symport Paroxetine Mi Glucuronide, periplasmatic (PRX_MI_GLCt2pp)
   H+ [periplasm] + Paroxetine Mi Glucuronide [periplasm] → H+ [cytosol] + Paroxetine Mi Glucuronide [cytosol]

894. beta-glucuronidase reaction product export Paroxetine Mi, periplasmatic (PRX_MItepp)
   Paroxetine Mi [cytosol] → Paroxetine Mi [periplasm]

895. Paroxetine Mi diffusion extracellular to periplasm (PRX_MItex)
   Paroxetine Mi [extracellular space] ⇌ Paroxetine Mi [periplasm]

896. pitavastatin-glucuronide diffusion extracellular to periplasm (PTVSTGLUCtex)
   pitavastatin-glucuronide [extracellular space] ⇌ pitavastatin-glucuronide [periplasm]

897. Glucuronate transport in via proton symport pitavastatin-glucuronide, periplasmatic (PTVSTGLUCt2pp)
   H+ [periplasm] + pitavastatin-glucuronide [periplasm] → H+ [cytosol] + pitavastatin-glucuronide [cytosol]

898. beta-glucuronidase reaction product export pitavastatin, periplasmatic (PTVSTtepp)
   pitavastatin [cytosol] → pitavastatin [periplasm]

899. pitavastatin diffusion extracellular to periplasm (PTVSTtex)
   pitavastatin [extracellular space] ⇌ pitavastatin [periplasm]

900. pravastatin glucuronide diffusion extracellular to periplasm (PVSGLUCtex)
   pravastatin glucuronide [extracellular space] ⇌ pravastatin glucuronide [periplasm]

901. Glucuronate transport in via proton symport pravastatin glucuronide, periplasmatic (PVSGLUCt2pp)
   H+ [periplasm] + pravastatin glucuronide [periplasm] → H+ [cytosol] + pravastatin glucuronide [cytosol]

902. beta-glucuronidase reaction product export pravastatin, periplasmatic (PVStepp)
   pravastatin [cytosol] → pravastatin [periplasm]

903. pravastatin diffusion extracellular to periplasm (PVStex)
   pravastatin [extracellular space] ⇌ pravastatin [periplasm]

904. Pyridoxamine diffusion extracellular to periplasm (PYDAMtex)
   Pyridoxamine [extracellular space] ⇌ Pyridoxamine [periplasm]

905. Pyridoxamine transport via ECF transporter, periplasmatic (PYDAMabcpp)
   ATP [cytosol] + H2O [cytosol] + Pyridoxamine [periplasm] → ADP [cytosol] + H+ [cytosol] + phosphate [cytosol] + Pyridoxamine [cytosol]

906. Pyridoxine diffusion extracellular to periplasm (PYDXNtex)
   Pyridoxine [extracellular space] ⇌ Pyridoxine [periplasm]

907. Pyridoxine transport via ECF transporter, periplasmatic (PYDXNabcpp)
   ATP [cytosol] + H2O [cytosol] + Pyridoxine [periplasm] → ADP [cytosol] + H+ [cytosol] + phosphate [cytosol] + Pyridoxine [cytosol]

908. Pyridoxal diffusion extracellular to periplasm (PYDXtex)
   Pyridoxal [extracellular space] ⇌ Pyridoxal [periplasm]

909. Pyridoxal transport via ECF transporter, periplasmatic (PYDXabcpp)
   ATP [cytosol] + H2O [cytosol] + Pyridoxal [periplasm] → ADP [cytosol] + H+ [cytosol] + phosphate [cytosol] + Pyridoxal [cytosol]

910. Lactam N-Glucuronide Of R406 diffusion extracellular to periplasm (R406_GLCtex)
   Lactam N-Glucuronide Of R406 [extracellular space] ⇌ Lactam N-Glucuronide Of R406 [periplasm]

911. Glucuronate transport in via proton symport Lactam N-Glucuronide Of R406, periplasmatic (R406_GLCt2pp)
   H+ [periplasm] + Lactam N-Glucuronide Of R406 [periplasm] → H+ [cytosol] + Lactam N-Glucuronide Of R406 [cytosol]

912. beta-glucuronidase reaction product export R406, periplasmatic (R406tepp)
   R406 [cytosol] → R406 [periplasm]

913. R406 diffusion extracellular to periplasm (R406tex)
   R406 [extracellular space] ⇌ R406 [periplasm]

914. Glucuronide R529 diffusion extracellular to periplasm (R529_GLCtex)
   Glucuronide R529 [extracellular space] ⇌ Glucuronide R529 [periplasm]

915. Glucuronate transport in via proton symport Glucuronide R529, periplasmatic (R529_GLCt2pp)
   H+ [periplasm] + Glucuronide R529 [periplasm] → H+ [cytosol] + Glucuronide R529 [cytosol]

916. beta-glucuronidase reaction product export R529, periplasmatic (R529tepp)
   R529 [cytosol] → R529 [periplasm]

917. R529 diffusion extracellular to periplasm (R529tex)
   R529 [extracellular space] ⇌ R529 [periplasm]

918. R788 (Fostamatinib) diffusion extracellular to periplasm (R788tex)
   R788 (Fostamatinib) [extracellular space] ⇌ R788 (Fostamatinib) [periplasm]

919. regorafenib-N-?î?Ö-glucuronide diffusion extracellular to periplasm (REGFNB_GLCtex)
   regorafenib-N-ß-glucuronide [extracellular space] ⇌ regorafenib-N-ß-glucuronide [periplasm]

920. Glucuronate transport in via proton symport regorafenib-glucuronide, periplasmatic (REGFNB_GLCt2pp)
   H+ [periplasm] + regorafenib-N-ß-glucuronide [periplasm] → H+ [cytosol] + regorafenib-N-ß-glucuronide [cytosol]

921. beta-glucuronidase reaction product export regorafenib, periplasmatic (REGFNBtepp)
   Regorafenib [cytosol] → Regorafenib [periplasm]

922. Regorafenib diffusion extracellular to periplasm (REGFNBtex)
   Regorafenib [extracellular space] ⇌ Regorafenib [periplasm]

923. Repaglinide Acyl-Beta-D-Glucuronide diffusion extracellular to periplasm (REP_GLCtex)
   Repaglinide Acyl-Beta-D-Glucuronide [extracellular space] ⇌ Repaglinide Acyl-Beta-D-Glucuronide [periplasm]

924. Glucuronate transport in via proton symport Repaglinide Acyl-Beta-D-Glucuronide, periplasmatic (REP_GLCt2pp)
   H+ [periplasm] + Repaglinide Acyl-Beta-D-Glucuronide [periplasm] → H+ [cytosol] + Repaglinide Acyl-Beta-D-Glucuronide [cytosol]

925. beta-glucuronidase reaction product export Repaglinide, periplasmatic (REPtepp)
   Repaglinide [cytosol] → Repaglinide [periplasm]

926. Repaglinide diffusion extracellular to periplasm (REPtex)
   Repaglinide [extracellular space] ⇌ Repaglinide [periplasm]

927. Riboflavin diffusion extracellular to periplasm (RIBFLVtex)
   Riboflavin [extracellular space] ⇌ Riboflavin [periplasm]

928. riboflavin transport in via proton symport reversible, periplasmatic (RIBFLVt2rpp)
   H+ [periplasm] + Riboflavin [periplasm] ⇌ H+ [cytosol] + Riboflavin [cytosol]

929. D-ribose diffusion extracellular to periplasm (RIB_Dtex)
   D-ribose [extracellular space] ⇌ D-ribose [periplasm]

930. D-ribose transport via ABC system, periplasmatic (RIBabcpp), EC 3.6.3.17
   ATP [cytosol] + H2O [cytosol] + D-ribose [periplasm] → ADP [cytosol] + H+ [cytosol] + phosphate [cytosol] + D-ribose [cytosol]

931. D-ribose transport out via ABC system, periplasmatic (RIBABCtepp)
   ATP [cytosol] + H2O [cytosol] + D-ribose [cytosol] → ADP [cytosol] + H+ [cytosol] + phosphate [cytosol] + D-ribose [periplasm]

932. SKF 104557 Carbamyl Glucuronide diffusion extracellular to periplasm (RPN_104557_CB_GLCtex)
   SKF 104557 Carbamyl Glucuronide [extracellular space] ⇌ SKF 104557 Carbamyl Glucuronide [periplasm]

933. Glucuronate transport in via proton symport SKF 104557 Carbamyl Glucuronide, periplasmatic (RPN_104557_CB_GLCt2pp)
   H+ [periplasm] + SKF 104557 Carbamyl Glucuronide [periplasm] → H+ [cytosol] + SKF 104557 Carbamyl Glucuronide [cytosol]

934. beta-glucuronidase reaction product export SKF 104557  (N-Despropyl Ropinirole), periplasmatic (RPN_104557tepp)
   SKF 104557 (N-Despropyl Ropinirole) [cytosol] → SKF 104557 (N-Despropyl Ropinirole) [periplasm]

935. SKF 104557  (N-Despropyl Ropinirole) diffusion extracellular to periplasm (RPN_104557tex)
   SKF 104557 (N-Despropyl Ropinirole) [extracellular space] ⇌ SKF 104557 (N-Despropyl Ropinirole) [periplasm]

936. SKF 96990 Glucuronide diffusion extracellular to periplasm (RPN_96990_GLCtex)
   SKF 96990 Glucuronide [extracellular space] ⇌ SKF 96990 Glucuronide [periplasm]

937. Glucuronate transport in via proton symport SKF 96990 Glucuronide, periplasmatic (RPN_96990_GLCt2pp)
   H+ [periplasm] + SKF 96990 Glucuronide [periplasm] → H+ [cytosol] + SKF 96990 Glucuronide [cytosol]

938. beta-glucuronidase reaction product export SKF 96990, periplasmatic (RPN_96990tepp)
   SKF 96990 [cytosol] → SKF 96990 [periplasm]

939. SKF 96990 diffusion extracellular to periplasm (RPN_96990tex)
   SKF 96990 [extracellular space] ⇌ SKF 96990 [periplasm]

940. SKF 89124 Glucuronide diffusion extracellular to periplasm (RPN_OH_GLCtex)
   SKF 89124 Glucuronide [extracellular space] ⇌ SKF 89124 Glucuronide [periplasm]

941. Glucuronate transport in via proton symport SKF 89124 Glucuronide, periplasmatic (RPN_OH_GLCt2pp)
   H+ [periplasm] + SKF 89124 Glucuronide [periplasm] → H+ [cytosol] + SKF 89124 Glucuronide [cytosol]

942. beta-glucuronidase reaction product export Hydroxy Ropinirole, periplasmatic (RPN_OHtepp)
   Hydroxy Ropinirole [cytosol] → Hydroxy Ropinirole [periplasm]

943. Hydroxy Ropinirole diffusion extracellular to periplasm (RPN_OHtex)
   Hydroxy Ropinirole [extracellular space] ⇌ Hydroxy Ropinirole [periplasm]

944. rosuvastatin-glucuronide diffusion extracellular to periplasm (RSVGLUCtex)
   rosuvastatin-glucuronide [extracellular space] ⇌ rosuvastatin-glucuronide [periplasm]

945. Glucuronate transport in via proton symport rosuvastatin-glucuronide, periplasmatic (RSVGLUCt2pp)
   H+ [periplasm] + rosuvastatin-glucuronide [periplasm] → H+ [cytosol] + rosuvastatin-glucuronide [cytosol]

946. beta-glucuronidase reaction product export rosuvastatin, periplasmatic (RSVtepp)
   rosuvastatin [cytosol] → rosuvastatin [periplasm]

947. rosuvastatin diffusion extracellular to periplasm (RSVtex)
   rosuvastatin [extracellular space] ⇌ rosuvastatin [periplasm]

948. R-6-Hydroxywarfarin Glucuronate diffusion extracellular to periplasm (R_6OH_WARF_GLCtex)
   R-6-Hydroxywarfarin Glucuronate [extracellular space] ⇌ R-6-Hydroxywarfarin Glucuronate [periplasm]

949. Glucuronate transport in via proton symport R-6-Hydroxywarfarin Glucuronate, periplasmatic (R_6OH_WARF_GLCt2pp)
   R-6-Hydroxywarfarin Glucuronate [periplasm] + H+ [periplasm] → R-6-Hydroxywarfarin Glucuronate [cytosol] + H+ [cytosol]

950. beta-glucuronidase reaction product export R-6-Hydroxywarfarin, periplasmatic (R_6OH_WARFtepp)
   R-6-Hydroxywarfarin [cytosol] → R-6-Hydroxywarfarin [periplasm]

951. R-6-Hydroxywarfarin diffusion extracellular to periplasm (R_6OH_WARFtex)
   R-6-Hydroxywarfarin [extracellular space] ⇌ R-6-Hydroxywarfarin [periplasm]

952. R-7-Hydroxy Warfarin Glucuronate diffusion extracellular to periplasm (R_7OH_WARF_GLCtex)
   R-7-Hydroxy Warfarin Glucuronate [extracellular space] ⇌ R-7-Hydroxy Warfarin Glucuronate [periplasm]

953. Glucuronate transport in via proton symport R-7-Hydroxy Warfarin Glucuronate, periplasmatic (R_7OH_WARF_GLCt2pp)
   R-7-Hydroxy Warfarin Glucuronate [periplasm] + H+ [periplasm] → R-7-Hydroxy Warfarin Glucuronate [cytosol] + H+ [cytosol]

954. beta-glucuronidase reaction product export R-7-Hydroxywarfarin, periplasmatic (R_7OH_WARFtepp)
   R-7-Hydroxywarfarin [cytosol] → R-7-Hydroxywarfarin [periplasm]

955. R-7-Hydroxywarfarin diffusion extracellular to periplasm (R_7OH_WARFtex)
   R-7-Hydroxywarfarin [extracellular space] ⇌ R-7-Hydroxywarfarin [periplasm]

956. R-8-Hydroxywarfarin Glucuronate diffusion extracellular to periplasm (R_8OH_WARF_GLCtex)
   R-8-Hydroxywarfarin Glucuronate [extracellular space] ⇌ R-8-Hydroxywarfarin Glucuronate [periplasm]

957. Glucuronate transport in via proton symport R-8-Hydroxywarfarin Glucuronate, periplasmatic (R_8OH_WARF_GLCt2pp)
   R-8-Hydroxywarfarin Glucuronate [periplasm] + H+ [periplasm] → R-8-Hydroxywarfarin Glucuronate [cytosol] + H+ [cytosol]

958. beta-glucuronidase reaction product export R-8-Hydroxywarfarin, periplasmatic (R_8OH_WARFtepp)
   R-8-Hydroxywarfarin [cytosol] → R-8-Hydroxywarfarin [periplasm]

959. R-8-Hydroxywarfarin diffusion extracellular to periplasm (R_8OH_WARFtex)
   R-8-Hydroxywarfarin [extracellular space] ⇌ R-8-Hydroxywarfarin [periplasm]

960. Salicin diffusion extracellular to periplasm (SALCNtex)
   Salicin [extracellular space] ⇌ Salicin [periplasm]

961. salicin transport via PEP:Pyr PTS, periplasmatic (SALCptspp)
   Phosphoenolpyruvate [cytosol] + Salicin [periplasm] → Pyruvate [cytosol] + Salicin 6-phosphate [cytosol]

962. D-glucitol diffusion extracellular to periplasm (SBT_Dtex)
   D-glucitol [extracellular space] ⇌ D-glucitol [periplasm]

963. D sorbitol transport via PEPPyr PTS, periplasmatic (SBTptspp)
   Phosphoenolpyruvate [cytosol] + D-glucitol [periplasm] → Pyruvate [cytosol] + D-Sorbitol 6-phosphate [cytosol]

964. beta-glucuronidase reaction product export Sb-611855 (Intermediate Of M3), periplasmatic (SB_611855tepp)
   Sb-611855 (Intermediate Of M3) [cytosol] → Sb-611855 (Intermediate Of M3) [periplasm]

965. Sb-611855 (Intermediate Of M3) diffusion extracellular to periplasm (SB_611855tex)
   Sb-611855 (Intermediate Of M3) [extracellular space] ⇌ Sb-611855 (Intermediate Of M3) [periplasm]

966. beta-glucuronidase reaction product export Sb_Y (Intermediate Of M4), periplasmatic (SB_Ytepp)
   Sb_Y (Intermediate Of M4) [cytosol] → Sb_Y (Intermediate Of M4) [periplasm]

967. Sb_Y (Intermediate Of M4) diffusion extracellular to periplasm (SB_Ytex)
   Sb_Y (Intermediate Of M4) [extracellular space] ⇌ Sb_Y (Intermediate Of M4) [periplasm]

968. SCH 488128 diffusion extracellular to periplasm (SCH_488128tex)
   SCH 488128 [extracellular space] ⇌ SCH 488128 [periplasm]

969. Glucuronate transport in via proton symport SCH 488128, periplasmatic (SCH_488128t2pp)
   H+ [periplasm] + SCH 488128 [periplasm] → H+ [cytosol] + SCH 488128 [cytosol]

970. SCH 57871 Glucuronide diffusion extracellular to periplasm (SCH_57871_GLCtex)
   SCH 57871 Glucuronide [extracellular space] ⇌ SCH 57871 Glucuronide [periplasm]